One subsystem of blankName (saracardoso/Metabolic_Models), a genome-scale metabolic model of Homo sapiens: 59 reactions and 22 genes.

1. MAR07335, EC 2.4.99.6
   CMP-N-acetylneuraminate + l2fn2m2masn => CMP + H+ + keratan sulfate I biosynthesis, precursor 1  (Golgi apparatus)
   Genes: ST3GAL4 or ST3GAL3
   MetaNetX MNXR104124 Closed in the default model.

2. MAR07336
   keratan sulfate I biosynthesis, precursor 1 + UDP-N-acetylglucosamine => H+ + keratan sulfate I biosynthesis, precursor 2 + UDP  (Golgi apparatus)
   Genes: B3GNT7 or B3GNT2 or B4GAT1 or QTGAL or B3GNT4 or B3GNT8 or B3GNT3
   MetaNetX MNXR95518 Closed in the default model.

3. MAR07337
   keratan sulfate I biosynthesis, precursor 2 + UDP-galactose => H+ + keratan sulfate I biosynthesis, precursor 3 + UDP  (Golgi apparatus)
   Genes: B4GALT1 or B4GALT2 or B4GALT5 or B4GALT3
   MetaNetX MNXR99818 Closed in the default model.

4. MAR07338
   keratan sulfate I biosynthesis, precursor 3 + UDP-N-acetylglucosamine => H+ + keratan sulfate I biosynthesis, precursor 4 + UDP  (Golgi apparatus)
   Genes: B3GNT7 or B3GNT2 or B4GAT1 or QTGAL or B3GNT4 or B3GNT8 or B3GNT3
   MetaNetX MNXR95519 Closed in the default model.

5. MAR07339, EC 2.8.2.-
   keratan sulfate I biosynthesis, precursor 4 + PAPS => H+ + keratan sulfate I biosynthesis, precursor 5 + PAP  (Golgi apparatus)
   Genes: CHST5 or CHST4 or CHST2 or CHST6
   MetaNetX MNXR104203 Closed in the default model.

6. MAR07340
   keratan sulfate I biosynthesis, precursor 5 + UDP-galactose => H+ + keratan sulfate I biosynthesis, precursor 6 + UDP  (Golgi apparatus)
   Genes: B4GALT1 or B4GALT2 or B4GALT5 or B4GALT3
   MetaNetX MNXR99819 Closed in the default model.

7. MAR07341
   keratan sulfate I biosynthesis, precursor 6 + UDP-N-acetylglucosamine => H+ + keratan sulfate I biosynthesis, precursor 7 + UDP  (Golgi apparatus)
   Genes: B3GNT7 or B3GNT2 or B4GAT1 or QTGAL or B3GNT4 or B3GNT8 or B3GNT3
   MetaNetX MNXR95520 Closed in the default model.

8. MAR07342, EC 2.8.2.-
   keratan sulfate I biosynthesis, precursor 7 + PAPS => H+ + keratan sulfate I biosynthesis, precursor 8 + PAP  (Golgi apparatus)
   Genes: CHST5 or CHST4 or CHST2 or CHST6
   MetaNetX MNXR104204 Closed in the default model.

9. MAR07343
   keratan sulfate I biosynthesis, precursor 8 + UDP-galactose => H+ + keratan sulfate I biosynthesis, precursor 9 + UDP  (Golgi apparatus)
   Genes: B4GALT1 or B4GALT2 or B4GALT5 or B4GALT3
   MetaNetX MNXR99820 Closed in the default model.

10. MAR07344
   keratan sulfate I biosynthesis, precursor 9 + UDP-N-acetylglucosamine => H+ + keratan sulfate I biosynthesis, precursor 10 + UDP  (Golgi apparatus)
   Genes: B3GNT7 or B3GNT2 or B4GAT1 or QTGAL or B3GNT4 or B3GNT8 or B3GNT3
   MetaNetX MNXR95521 Closed in the default model.

11. MAR07345, EC 2.8.2.-
   keratan sulfate I biosynthesis, precursor 10 + PAPS => H+ + keratan sulfate I biosynthesis, precursor 11 + PAP  (Golgi apparatus)
   Genes: CHST5 or CHST4 or CHST2 or CHST6
   MetaNetX MNXR104205 Closed in the default model.

12. MAR07346
   keratan sulfate I biosynthesis, precursor 11 + UDP-galactose => H+ + keratan sulfate I biosynthesis, precursor 12 + UDP  (Golgi apparatus)
   Genes: B4GALT1 or B4GALT2 or B4GALT5 or B4GALT3
   MetaNetX MNXR99821 Closed in the default model.

13. MAR07347
   keratan sulfate I biosynthesis, precursor 12 + UDP-N-acetylglucosamine => H+ + keratan sulfate I biosynthesis, precursor 13 + UDP  (Golgi apparatus)
   Genes: B3GNT7 or B3GNT2 or B4GAT1 or QTGAL or B3GNT4 or B3GNT8 or B3GNT3
   MetaNetX MNXR95522 Closed in the default model.

14. MAR07348, EC 2.8.2.-
   keratan sulfate I biosynthesis, precursor 13 + PAPS => H+ + keratan sulfate I biosynthesis, precursor 14 + PAP  (Golgi apparatus)
   Genes: CHST5 or CHST4 or CHST2 or CHST6
   MetaNetX MNXR104206 Closed in the default model.

15. MAR07349
   keratan sulfate I biosynthesis, precursor 14 + UDP-galactose => H+ + keratan sulfate I biosynthesis, precursor 15 + UDP  (Golgi apparatus)
   Genes: B4GALT1 or B4GALT2 or B4GALT5 or B4GALT3
   MetaNetX MNXR99802 Closed in the default model.

16. MAR07350
   keratan sulfate I biosynthesis, precursor 15 + UDP-N-acetylglucosamine => H+ + keratan sulfate I biosynthesis, precursor 16 + UDP  (Golgi apparatus)
   Genes: B3GNT7 or B3GNT2 or B4GAT1 or QTGAL or B3GNT4 or B3GNT8 or B3GNT3
   MetaNetX MNXR95523 Closed in the default model.

17. MAR07351, EC 2.8.2.-
   keratan sulfate I biosynthesis, precursor 16 + PAPS => H+ + keratan sulfate I biosynthesis, precursor 17 + PAP  (Golgi apparatus)
   Genes: CHST5 or CHST4 or CHST2 or CHST6
   MetaNetX MNXR104207 Closed in the default model.

18. MAR07352
   keratan sulfate I biosynthesis, precursor 17 + UDP-galactose => H+ + keratan sulfate I biosynthesis, precursor 18 + UDP  (Golgi apparatus)
   Genes: B4GALT1 or B4GALT2 or B4GALT5 or B4GALT3
   MetaNetX MNXR99803 Closed in the default model.

19. MAR07353
   keratan sulfate I biosynthesis, precursor 18 + UDP-N-acetylglucosamine => H+ + keratan sulfate I biosynthesis, precursor 19 + UDP  (Golgi apparatus)
   Genes: B3GNT7 or B3GNT2 or B4GAT1 or QTGAL or B3GNT4 or B3GNT8 or B3GNT3
   MetaNetX MNXR95506 Closed in the default model.

20. MAR07354, EC 2.8.2.-
   keratan sulfate I biosynthesis, precursor 19 + PAPS => H+ + keratan sulfate I biosynthesis, precursor 20 + PAP  (Golgi apparatus)
   Genes: CHST5 or CHST4 or CHST2 or CHST6
   MetaNetX MNXR104208 Closed in the default model.

21. MAR07355
   keratan sulfate I biosynthesis, precursor 20 + UDP-galactose => H+ + keratan sulfate I biosynthesis, precursor 21 + UDP  (Golgi apparatus)
   Genes: B4GALT1 or B4GALT2 or B4GALT5 or B4GALT3
   MetaNetX MNXR99804 Closed in the default model.

22. MAR07356
   keratan sulfate I biosynthesis, precursor 21 + UDP-N-acetylglucosamine => H+ + keratan sulfate I biosynthesis, precursor 22 + UDP  (Golgi apparatus)
   Genes: B3GNT7 or B3GNT2 or B4GAT1 or QTGAL or B3GNT4 or B3GNT8 or B3GNT3
   MetaNetX MNXR95507 Closed in the default model.

23. MAR07357, EC 2.8.2.-
   keratan sulfate I biosynthesis, precursor 22 + PAPS => H+ + keratan sulfate I biosynthesis, precursor 23 + PAP  (Golgi apparatus)
   Genes: CHST5 or CHST4 or CHST2 or CHST6
   MetaNetX MNXR104184 Closed in the default model.

24. MAR07358
   keratan sulfate I biosynthesis, precursor 23 + UDP-galactose => H+ + keratan sulfate I biosynthesis, precursor 24 + UDP  (Golgi apparatus)
   Genes: B4GALT1 or B4GALT2 or B4GALT5 or B4GALT3
   MetaNetX MNXR99805 Closed in the default model.

25. MAR07359
   keratan sulfate I biosynthesis, precursor 24 + UDP-N-acetylglucosamine => H+ + keratan sulfate I biosynthesis, precursor 25 + UDP  (Golgi apparatus)
   Genes: B3GNT7 or B3GNT2 or B4GAT1 or QTGAL or B3GNT4 or B3GNT8 or B3GNT3
   MetaNetX MNXR95508 Closed in the default model.

26. MAR07360, EC 2.8.2.-
   keratan sulfate I biosynthesis, precursor 25 + PAPS => H+ + keratan sulfate I biosynthesis, precursor 26 + PAP  (Golgi apparatus)
   Genes: CHST5 or CHST4 or CHST2 or CHST6
   MetaNetX MNXR104185 Closed in the default model.

27. MAR07361
   keratan sulfate I biosynthesis, precursor 26 + UDP-galactose => H+ + keratan sulfate I biosynthesis, precursor 27 + UDP  (Golgi apparatus)
   Genes: B4GALT1 or B4GALT2 or B4GALT5 or B4GALT3
   MetaNetX MNXR99806 Closed in the default model.

28. MAR07362
   keratan sulfate I biosynthesis, precursor 27 + UDP-N-acetylglucosamine => H+ + keratan sulfate I biosynthesis, precursor 28 + UDP  (Golgi apparatus)
   Genes: B3GNT7 or B3GNT2 or B4GAT1 or QTGAL or B3GNT4 or B3GNT8 or B3GNT3
   MetaNetX MNXR95509 Closed in the default model.

29. MAR07363, EC 2.8.2.-
   keratan sulfate I biosynthesis, precursor 28 + PAPS => H+ + keratan sulfate I biosynthesis, precursor 29 + PAP  (Golgi apparatus)
   Genes: CHST5 or CHST4 or CHST2 or CHST6
   MetaNetX MNXR104186 Closed in the default model.

30. MAR07364
   keratan sulfate I biosynthesis, precursor 29 + UDP-galactose => H+ + keratan sulfate I biosynthesis, precursor 30 + UDP  (Golgi apparatus)
   Genes: B4GALT1 or B4GALT2 or B4GALT5 or B4GALT3
   MetaNetX MNXR99807 Closed in the default model.

31. MAR07365
   keratan sulfate I biosynthesis, precursor 30 + UDP-N-acetylglucosamine => H+ + keratan sulfate I biosynthesis, precursor 31 + UDP  (Golgi apparatus)
   Genes: B3GNT7 or B3GNT2 or B4GAT1 or QTGAL or B3GNT4 or B3GNT8 or B3GNT3
   MetaNetX MNXR95510 Closed in the default model.

32. MAR07366, EC 2.8.2.-
   keratan sulfate I biosynthesis, precursor 31 + PAPS => H+ + keratan sulfate I biosynthesis, precursor 32 + PAP  (Golgi apparatus)
   Genes: CHST5 or CHST4 or CHST2 or CHST6
   MetaNetX MNXR104187 Closed in the default model.

33. MAR07367
   keratan sulfate I biosynthesis, precursor 32 + UDP-galactose => H+ + keratan sulfate I biosynthesis, precursor 33 + UDP  (Golgi apparatus)
   Genes: B4GALT1 or B4GALT2 or B4GALT5 or B4GALT3
   MetaNetX MNXR99808 Closed in the default model.

34. MAR07368
   keratan sulfate I biosynthesis, precursor 33 + UDP-N-acetylglucosamine => H+ + keratan sulfate I biosynthesis, precursor 34 + UDP  (Golgi apparatus)
   Genes: B3GNT7 or B3GNT2 or B4GAT1 or QTGAL or B3GNT4 or B3GNT8 or B3GNT3
   MetaNetX MNXR95511 Closed in the default model.

35. MAR07369, EC 2.8.2.-
   keratan sulfate I biosynthesis, precursor 34 + PAPS => H+ + keratan sulfate I biosynthesis, precursor 35 + PAP  (Golgi apparatus)
   Genes: CHST5 or CHST4 or CHST2 or CHST6
   MetaNetX MNXR104188 Closed in the default model.

36. MAR07370
   keratan sulfate I biosynthesis, precursor 35 + UDP-galactose => H+ + keratan sulfate I biosynthesis, precursor 36 + UDP  (Golgi apparatus)
   Genes: B4GALT1 or B4GALT2 or B4GALT5 or B4GALT3
   MetaNetX MNXR99809 Closed in the default model.

37. MAR07371, EC 2.8.2.17, 2.8.2.21
   keratan sulfate I biosynthesis, precursor 36 + PAPS => H+ + keratan sulfate I + PAP  (Golgi apparatus)
   Genes: CHST3 or CHST7 or CHST1
   MetaNetX MNXR104189 Closed in the default model.

38. MAR07442, EC 2.4.99.4
   CMP-N-acetylneuraminate + core 2 => CMP + H+ + keratan sulfate II biosynthesis, precursor 1  (Golgi apparatus)
   Genes: ST3GAL1 or ST3GAL4 or ST3GAL2
   MetaNetX MNXR104123

39. MAR07443
   keratan sulfate II biosynthesis, precursor 1 + UDP-galactose => H+ + keratan sulfate II biosynthesis, precursor 2 + UDP  (Golgi apparatus)
   Genes: B4GALT1 or B4GALT2 or B4GALT5 or B4GALT3
   MetaNetX MNXR99814

40. MAR07444
   keratan sulfate II biosynthesis, precursor 2 + UDP-N-acetylglucosamine => H+ + keratan sulfate II biosynthesis, precursor 3 + UDP  (Golgi apparatus)
   Genes: B3GNT7 or B3GNT2 or B4GAT1 or QTGAL or B3GNT4 or B3GNT8 or B3GNT3
   MetaNetX MNXR95515

41. MAR07445
   keratan sulfate II biosynthesis, precursor 3 + UDP-galactose => H+ + keratan sulfate II biosynthesis, precursor 4 + UDP  (Golgi apparatus)
   Genes: B4GALT1 or B4GALT2 or B4GALT5 or B4GALT3
   MetaNetX MNXR99815

42. MAR07446
   keratan sulfate II biosynthesis, precursor 4 + UDP-N-acetylglucosamine => H+ + keratan sulfate II biosynthesis, precursor 5 + UDP  (Golgi apparatus)
   Genes: B3GNT7 or B3GNT2 or B4GAT1 or QTGAL or B3GNT4 or B3GNT8 or B3GNT3
   MetaNetX MNXR95516

43. MAR07447, EC 2.8.2.-
   keratan sulfate II biosynthesis, precursor 5 + PAPS => H+ + keratan sulfate II biosynthesis, precursor 6 + PAP  (Golgi apparatus)
   Genes: CHST5 or CHST4 or CHST2 or CHST6
   MetaNetX MNXR104194

44. MAR07448
   keratan sulfate II biosynthesis, precursor 6 + UDP-galactose => H+ + keratan sulfate II biosynthesis, precursor 7 + UDP  (Golgi apparatus)
   Genes: B4GALT1 or B4GALT2 or B4GALT5 or B4GALT3
   MetaNetX MNXR99816

45. MAR07449
   keratan sulfate II biosynthesis, precursor 7 + UDP-N-acetylglucosamine => H+ + keratan sulfate II biosynthesis, precursor 8 + UDP  (Golgi apparatus)
   Genes: B3GNT7 or B3GNT2 or B4GAT1 or QTGAL or B3GNT4 or B3GNT8 or B3GNT3
   MetaNetX MNXR95517

46. MAR07450, EC 2.8.2.-
   keratan sulfate II biosynthesis, precursor 8 + PAPS => H+ + keratan sulfate II biosynthesis, precursor 9 + PAP  (Golgi apparatus)
   Genes: CHST5 or CHST4 or CHST2 or CHST6
   MetaNetX MNXR104201

47. MAR07451
   keratan sulfate II biosynthesis, precursor 9 + UDP-galactose => H+ + keratan sulfate II biosynthesis, precursor 10 + UDP  (Golgi apparatus)
   Genes: B4GALT1 or B4GALT2 or B4GALT5 or B4GALT3
   MetaNetX MNXR99817

48. MAR07452, EC 2.8.2.17, 2.8.2.21
   keratan sulfate II biosynthesis, precursor 10 + PAPS => H+ + keratan sulfate II (core 2-linked) + PAP  (Golgi apparatus)
   Genes: CHST3 or CHST7 or CHST1
   MetaNetX MNXR104202

49. MAR07471
   core 4 + 2 UDP-galactose => 2 H+ + keratan sulfate II (core 4-linked), biosynthesis, precursor 1 + 2 UDP  (Golgi apparatus)
   Genes: B4GALT1 or B4GALT2 or B4GALT5 or B4GALT3
   MetaNetX MNXR99810

50. MAR07472, EC 2.4.99.4
   CMP-N-acetylneuraminate + keratan sulfate II (core 4-linked), biosynthesis, precursor 1 => CMP + H+ + keratan sulfate II (core 4-linked), biosynthesis, precursor 2  (Golgi apparatus)
   Genes: ST3GAL1 or ST3GAL4 or ST3GAL2
   MetaNetX MNXR104125

51. MAR07473
   keratan sulfate II (core 4-linked), biosynthesis, precursor 2 + UDP-N-acetylglucosamine => H+ + keratan sulfate II (core 4-linked), biosynthesis, precursor 3 + UDP  (Golgi apparatus)
   Genes: B3GNT7 or B3GNT2 or B4GAT1 or QTGAL or B3GNT4 or B3GNT8 or B3GNT3
   MetaNetX MNXR95512

52. MAR07474
   keratan sulfate II (core 4-linked), biosynthesis, precursor 3 + UDP-galactose => H+ + keratan sulfate II (core 4-linked), biosynthesis, precursor 4 + UDP  (Golgi apparatus)
   Genes: B4GALT1 or B4GALT2 or B4GALT5 or B4GALT3
   MetaNetX MNXR99811

53. MAR07475
   keratan sulfate II (core 4-linked), biosynthesis, precursor 4 + UDP-N-acetylglucosamine => H+ + keratan sulfate II (core 4-linked), biosynthesis, precursor 5 + UDP  (Golgi apparatus)
   Genes: B3GNT7 or B3GNT2 or B4GAT1 or QTGAL or B3GNT4 or B3GNT8 or B3GNT3
   MetaNetX MNXR95513

54. MAR07476, EC 2.8.2.-
   keratan sulfate II (core 4-linked), biosynthesis, precursor 5 + PAPS => H+ + keratan sulfate II (core 4-linked), biosynthesis, precursor 6 + PAP  (Golgi apparatus)
   Genes: CHST5 or CHST4 or CHST2 or CHST6
   MetaNetX MNXR104190

55. MAR07477
   keratan sulfate II (core 4-linked), biosynthesis, precursor 6 + UDP-galactose => H+ + keratan sulfate II (core 4-linked), biosynthesis, precursor 7 + UDP  (Golgi apparatus)
   Genes: B4GALT1 or B4GALT2 or B4GALT5 or B4GALT3
   MetaNetX MNXR99812

56. MAR07478
   keratan sulfate II (core 4-linked), biosynthesis, precursor 7 + UDP-N-acetylglucosamine => H+ + keratan sulfate II (core 4-linked), biosynthesis, precursor 8 + UDP  (Golgi apparatus)
   Genes: B3GNT7 or B3GNT2 or B4GAT1 or QTGAL or B3GNT4 or B3GNT8 or B3GNT3
   MetaNetX MNXR95514

57. MAR07479, EC 2.8.2.-
   keratan sulfate II (core 4-linked), biosynthesis, precursor 8 + PAPS => H+ + keratan sulfate II (core 4-linked), biosynthesis, precursor 9 + PAP  (Golgi apparatus)
   Genes: CHST5 or CHST4 or CHST2 or CHST6
   MetaNetX MNXR104191

58. MAR07480
   keratan sulfate II (core 4-linked), biosynthesis, precursor 9 + UDP-galactose => H+ + keratan sulfate II (core 4-linked), biosynthesis, precursor 10 + UDP  (Golgi apparatus)
   Genes: B4GALT1 or B4GALT2 or B4GALT5 or B4GALT3
   MetaNetX MNXR99813

59. MAR07481, EC 2.8.2.17, 2.8.2.21
   keratan sulfate II (core 4-linked), biosynthesis, precursor 10 + PAPS => H+ + keratan sulfate II (core 4-linked) + PAP  (Golgi apparatus)
   Genes: CHST3 or CHST7 or CHST1
   MetaNetX MNXR104192

Subsystem: Keratan sulfate biosynthesis